One subsystem of FuH2_transposed_filled_constrained (YahyaFarooqi/AntiGEM), a genome-scale metabolic model of Bacillus subtilis subsp. subtilis str. 168: 3 reactions and 4 genes.
The model file names no subsystems; reactions are grouped by the subsystem or pathway that their identifiers have in BiGG, VMH, KEGG or MetaCyc, so a group may be only a fragment of its pathway.

1. 2-oxoisovalerate dehydrogenase (acylating; 4-methyl-2-oxopentaoate), EC 1.2.1.25
   4-Methyl-2-oxopentanoate + Coenzyme A + Nicotinamide adenine dinucleotide => CO2 + Isovaleryl-CoA + Nicotinamide adenine dinucleotide - reduced  (cytosol)
   Genes: bkdAA and bkdAB and bkdB and lpdV

2. 2-oxoisovalerate dehydrogenase (acylating; 3-methyl-2-oxobutanoate), EC 1.2.1.25
   3-Methyl-2-oxobutanoate + Coenzyme A + Nicotinamide adenine dinucleotide => CO2 + Isobutyryl-CoA + Nicotinamide adenine dinucleotide - reduced  (cytosol)
   Genes: bkdAA and bkdAB and bkdB and lpdV

3. 2-oxoisovalerate dehydrogenase (acylating; 3-methyl-2-oxopentanoate), EC 1.2.1.25
   (S)-3-Methyl-2-oxopentanoate + Coenzyme A + Nicotinamide adenine dinucleotide => 2-Methylbutanoyl-CoA + CO2 + Nicotinamide adenine dinucleotide - reduced  (cytosol)
   Genes: bkdAA and bkdAB and bkdB and lpdV

Genes: bkdAA, bkdAB, bkdB, lpdV

Subsystem: Valine, leucine and isoleucine degradation